One subsystem of C_beijerinckii_13821 (DriesClose/Validation-PaRMMoSaHN), a genome-scale metabolic model of an organism or community that the file does not name: 4 reactions and 3 genes.

1. 4-Hydroxymuconic-semialdehyde:NAD+ oxidoreductase, EC 1.2.1.61
   H2O + NAD + 4-Hydroxymuconic semialdehyde -> 2 H+ + NADH + Maleylacetate  (cytosol)
   Genes: EGBHEG_04120 or EGBHEG_26430 or EGBHEG_26450

2. 3-oxoadipate:NAD+ oxidoreductase, EC 1.3.1.32
   H+ + NADH + Maleylacetate -> NAD + 3-Oxoadipate  (cytosol)

3. 3-oxoadipate:NADP+ oxidoreductase, EC 1.3.1.32
   H+ + NADPH + Maleylacetate -> NADP + 3-Oxoadipate  (cytosol)

4. maleylacetate reductase, EC 1.3.1.32
   H+ + NADH + 5-Methylmaleylacetate -> NAD + 2-Methyl-3-oxoadipate  (cytosol)

Genes: EGBHEG_04120, EGBHEG_26430, EGBHEG_26450

Subsystem: 4-nitrophenol degradation I